742723.0 (lanl/friendlyNets): Pyrimidine metabolism
Organism: Lachnospiraceae bacterium 2_1_46FAA
47 reactions and 29 genes.
The model file names no subsystems; reactions are grouped by the subsystem or pathway that their identifiers have in BiGG, VMH, KEGG or MetaCyc, so a group may be only a fragment of its pathway.

reaction | equation | compartment | EC | gene rule | PMID
rxn00364_c0: ATP:CMP phosphotransferase | ATP + CMP + H+ <-> ADP + CDP | cytosol | 2.7.4.14, 2.7.4.25 | EGG83231.1 or EGG81843.1 or EGG84226.1 or EGG84874.1 | -
rxn00409_c0: ATP:CDP phosphotransferase | ATP + CDP -> ADP + CTP | cytosol | 2.7.4.6 | - | -
rxn05235_c0: 2'-Deoxyuridine 5'-triphosphate:oxydized-thioredoxin 2'-oxidoreductase | trdrd + CTP -> trdox + H2O + dCTP | cytosol | 1.17.4.2 | EGG79344.1 or EGG80962.1 or EGG80961.1 | -
rxn01705_c0: dCTP:cytidine 5'-phosphotransferase | dCTP + Cytidine <-> CMP + H+ + dCDP | cytosol | 2.7.1.48 | EGG79359.1 or EGG79566.1 | -
rxn01219_c0: ATP:dCMP phosphotransferase | dCMP + ATP + H+ <-> dCDP + ADP | cytosol | 2.7.4.14, 2.7.4.25 | EGG83231.1 or EGG81843.1 or EGG84226.1 or EGG84874.1 | -
rxn01674_c0: dCTP:uridine 5'-phosphotransferase | Uridine + dCTP <-> H+ + UMP + dCDP | cytosol | 2.7.1.48 | EGG79359.1 or EGG79566.1 | -
rxn01129_c0: dATP:uridine 5'-phosphotransferase | dATP + Uridine <-> dADP + H+ + UMP | cytosol | 2.7.1.48 | EGG79359.1 or EGG79566.1 | -
rxn01370_c0: dGTP:uridine 5'-phosphotransferase | dGTP + Uridine <-> H+ + UMP + dGDP | cytosol | 2.7.1.48 | EGG79359.1 or EGG79566.1 | -
rxn00119_c0: ATP:UMP phosphotransferase | ATP + H+ + UMP <-> ADP + UDP | cytosol | 2.7.4.14, 2.7.4.22, 2.7.4.4 | EGG84705.1 | -
rxn01679_c0: dUTP:uridine 5'-phosphotransferase | Uridine + dUTP <-> H+ + UMP + dUDP | cytosol | 2.7.1.48 | EGG79359.1 or EGG79566.1 | -
rxn00715_c0: ITP:uridine 5'-phosphotransferase | ITP + Uridine <-> H+ + IDP + UMP | cytosol | 2.7.1.48 | EGG79566.1 | -
rxn00707_c0: ITP:cytidine 5'-phosphotransferase | ITP + Cytidine <-> IDP + CMP + H+ | cytosol | 2.7.1.48 | EGG79566.1 | -
rxn01706_c0: dUTP:cytidine 5'-phosphotransferase | dUTP + Cytidine <-> dUDP + CMP + H+ | cytosol | 2.7.1.48 | EGG79359.1 or EGG79566.1 | -
rxn01517_c0: ATP:dUMP phosphotransferase | ATP + H+ + dUMP <-> ADP + dUDP | cytosol | 2.7.4.4, 2.7.4.9 | EGG81796.1 | -
rxn01510_c0: dGTP:cytidine 5'-phosphotransferase | dGTP + Cytidine <-> CMP + H+ + dGDP | cytosol | 2.7.1.48 | EGG79359.1 or EGG79566.1 | -
rxn01128_c0: dATP:cytidine 5'-phosphotransferase | dATP + Cytidine <-> CMP + H+ + dADP | cytosol | 2.7.1.48 | EGG79359.1 or EGG79566.1 | -
rxn05289_c0: NADPH:oxidized-thioredoxin oxidoreductase | NADPH + H+ + trdox <-> NADP + trdrd | cytosol | 1.6.4.5, 1.8.1.9 | EGG83001.1 or EGG82304.1 | -
rxn05236_c0: 2'-Deoxyuridine 5'-triphosphate:oxydized-thioredoxin 2'-oxidoreductase | UTP + trdrd -> H2O + dUTP + trdox | cytosol | 1.17.4.2 | EGG79344.1 or EGG80962.1 or EGG80961.1 | -
rxn01519_c0: dUTP nucleotidohydrolase | H2O + dUTP -> PPi + 2 H+ + dUMP | cytosol | 3.6.1.19, 3.6.1.23 | EGG79346.1 | -
rxn01520_c0: 5,10-Methylenetetrahydrofolate:dUMP C-methyltransferase | 5-10-Methylenetetrahydrofolate + dUMP -> dTMP + Dihydrofolate | cytosol | 2.1.1.45 | EGG79720.1 | -
rxn01513_c0: ATP:dTMP phosphotransferase | dTMP + ATP + H+ <-> ADP + dTDP | cytosol | 2.7.4.12, 2.7.4.13, 2.7.4.9 | EGG81796.1 | -
rxn01512_c0: ATP:dTDP phosphotransferase | ATP + dTDP -> ADP + TTP | cytosol | 2.7.4.6 | - | -
rxn01516_c0: dTTP:uridine 5'-phosphotransferase | Uridine + TTP -> H+ + UMP + dTDP | cytosol | 2.7.1.48 | EGG79359.1 or EGG79566.1 | -
rxn01515_c0: dTTP:cytidine 5'-phosphotransferase | TTP + Cytidine -> CMP + H+ + dTDP | cytosol | 2.7.1.48 | EGG79359.1 or EGG79566.1 | -
rxn01217_c0: dCMP aminohydrolase | H2O + H+ + dCMP -> dUMP + NH3 | cytosol | 3.5.4.12 | EGG81823.1 | -
rxn01465_c0: (S)-Dihydroorotate amidohydrolase | S-Dihydroorotate + H2O <-> N-Carbamoyl-L-aspartate + H+ | cytosol | 3.5.2.3 | EGG81498.1 | -
rxn00369_c0: GTP:cytidine 5'-phosphotransferase | GTP + Cytidine -> GDP + CMP + H+ | cytosol | 2.7.1.-, 2.7.1.48 | EGG79566.1 | -
rxn01146_c0: thymidine:phosphate deoxy-alpha-D-ribosyltransferase | Thymidine + Phosphate <-> Thymine + deoxyribose-1-phosphate | cytosol | 2.4.2.2, 2.4.2.4 | EGG81153.1 | -
rxn01799_c0: deoxyuridine:orthophosphate 2-deoxy-D-ribosyltransferase | Phosphate + Deoxyuridine <-> Uracil + deoxyribose-1-phosphate | cytosol | 2.4.2.1, 2.4.2.23, 2.4.2.3 | EGG81153.1 or EGG81148.1 | -
rxn00711_c0: UMP:diphosphate phospho-alpha-D-ribosyltransferase | Uracil + PRPP -> PPi + H+ + UMP | cytosol | 2.4.2.9 | EGG81824.1 | -
rxn01366_c0: Uridine:phosphate alpha-D-ribosyltransferase | Phosphate + Uridine <-> Uracil + Ribose 1-phosphate | cytosol | 2.4.2.2, 2.4.2.3 | EGG81153.1 | -
rxn01648_c0: Cytidine:orthophosphate alpha-D-ribosyltransferase | Phosphate + Cytidine <-> Cytosine + Ribose 1-phosphate | cytosol | 2.4.2.2 | EGG81153.1 | -
rxn00714_c0: P1,P4-bis(5'-uridyl)-tetraphosphate uridylohydrolase | UppppU + H2O -> UTP + H+ + UMP | cytosol | 3.6.1.17 | EGG81808.1 | -
rxn00712_c0: UTP:uridine 5'-phosphotransferase | UTP + Uridine -> UDP + H+ + UMP | cytosol | 2.7.1.48 | EGG79359.1 or EGG79566.1 | -
rxn00368_c0: UTP:cytidine 5'-phosphotransferase | UTP + Cytidine -> UDP + CMP + H+ | cytosol | 2.7.1.48 | EGG79566.1 | -
rxn00410_c0: UTP:ammonia ligase(ADP-forming) | ATP + NH3 + UTP -> ADP + Phosphate + CTP + 2 H+ | cytosol | 6.3.4.2 | - | -
rxn00414_c0: hydrogen-carbonate:L-glutamine amido-ligase (ADP-forming, carbamate-phosphorylating) | H2O + 2 ATP + L-Glutamine + H2CO3 -> 2 ADP + Phosphate + L-Glutamate + 2 H+ + Carbamoylphosphate | cytosol | 6.3.5.5 | EGG80282.1 | -
rxn01018_c0: Carbamoyl-phosphate:L-aspartate carbamoyltransferase | Carbamoylphosphate + L-Aspartate -> Phosphate + H+ + N-Carbamoyl-L-aspartate | cytosol | 2.1.3.2 | EGG85051.1 or EGG85050.1 | -
rxn00365_c0: ATP:cytidine 5'-phosphotransferase | ATP + Cytidine -> ADP + CMP + H+ | cytosol | 2.7.1.-, 2.7.1.213, 2.7.1.48 | EGG79566.1 | -
rxn01361_c0: (S)-dihydroorotate:NAD+ oxidoreductase | NAD + S-Dihydroorotate <-> NADH + H+ + Orotate | cytosol | 1.3.1.14, 1.3.3.2 | EGG81495.1 or EGG81496.1 | -
rxn01362_c0: Orotidine-5'-phosphate:diphosphate phospho-alpha-D-ribosyl-transferase | Orotate + PRPP -> PPi + H+ + Orotidylic acid | cytosol | 2.4.2.10 | EGG81493.1 | -
rxn00710_c0: orotidine-5'-phosphate carboxy-lyase (UMP-forming) | Orotidylic acid + H+ -> UMP + CO2 | cytosol | 4.1.1.23 | EGG81497.1 | -
rxn01800_c0: Deoxycytidine aminohydrolase | Deoxycytidine + H2O + H+ -> Deoxyuridine + NH3 | cytosol | 3.5.4.14, 3.5.4.5 | EGG81157.1 | -
rxn01368_c0: Cytidine aminohydrolase | H2O + H+ + Cytidine -> NH3 + Uridine | cytosol | 3.5.4.5 | EGG81157.1 | -
rxn00713_c0: GTP:uridine 5'-phosphotransferase | GTP + Uridine -> GDP + H+ + UMP | cytosol | 2.7.1.48 | EGG79566.1 | -
rxn00709_c0: ATP:uridine 5'-phosphotransferase | ATP + Uridine -> ADP + H+ + UMP | cytosol | 2.7.1.48 | EGG79566.1 | -
rxn00117_c0: ATP:UDP phosphotransferase | ATP + UDP -> ADP + UTP | cytosol | 2.7.4.6 | - | -